Chlorocyclohexane and chlorobenzene degradation in Desulfovibrio vulgaris subsp. vulgaris (strain DP4)
Subsystem of Path2Models BMID000000140251, a genome-scale metabolic model of Desulfovibrio vulgaris subsp. vulgaris (strain DP4). It holds 2 reactions and 1 gene.
The model assigns no subsystems; reactions are grouped by the KEGG pathway of their KEGG reaction, so a group may be only a fragment of its pathway. Arrows are two-way because the pipeline did not curate directions.

reaction | equation | compartment | EC | gene rule | PMID
MNXR60298_i: 4-carboxymethylenebut-2-en-4-olide lactonohydrolase | H2O + trans-dienelactone ⇌ H(+) + maleylacetate | intracellular | 3.1.1.45 | MetaCyc_GHS0_3024_MONOMER | -
MNXR10798_i: 4-Carboxymethylenebut-2-en-4-olide lactonohydrolase | H2O + 4-carboxylatomethylenebut-2-en-4-olide ⇌ H(+) + maleylacetate | intracellular | 3.1.1.45 | MetaCyc_GHS0_3024_MONOMER | -